L-isoleucine degradation I in an organism or community that the file does not name
Subsystem of Core_model_1_0_0_alpha (Subasree514/Flux_Simulations), a genome-scale metabolic model of an organism or community that the file does not name. It holds 7 reactions.

- NAD + 2-METHYL-3-HYDROXY-BUTYRYL-COA -> 2-METHYL-ACETO-ACETYL-COA + NADH + H+ in the peroxisome. 1.1.1.178-RXN, no gene assigned.
- 2-KETOGLUTARATE + L-Isoleucine <-> L-Glutamate + 2-KETO-3-METHYL-VALERATE in the mitochondrion. BRANCHED-CHAINAMINOTRANSFERILEU-RXN:Branched-chain amino acid aminotransferase (EC 2.6.1.42), no gene assigned.
- CO-A + 2-KETO-3-METHYL-VALERATE + NAD -> CARBON-DIOXIDE + 2-METHYL-BUTYRYL-COA + NADH in the mitochondrion. 2KETO-3METHYLVALERATE-RXN:NIL, no gene assigned.
- 2-METHYL-BUTYRYL-COA [mitochondrion] + UBIQUINONE [mitochondrion innermembrane interacting with cristal space] -> UBIQUINOL [mitochondrion innermembrane interacting with cristal space] + (E)-2-methylcrotonoyl-CoA [mitochondrion]. 2-METHYLACYL-COA-DEHYDROGENASE-RXN:2-methylacyl-CoA dehydrogenase (EC 1.3.99.12), no gene assigned.
- (E)-2-methylcrotonoyl-CoA + H2O -> 2-METHYL-3-HYDROXY-BUTYRYL-COA in the mitochondrion. TIGLYLCOA-HYDROXY-RXN:Enoyl-CoA hydratase (EC 4.2.1.17), no gene assigned.
- L-Isoleucine + 2-KETOGLUTARATE <-> L-Glutamate + 2-KETO-3-METHYL-VALERATE in the plastid. BRANCHED-CHAINAMINOTRANSFERILEU-RXN:Branched-chain amino acid aminotransferase (EC 2.6.1.42), no gene assigned.
- 2-METHYL-ACETO-ACETYL-COA + CO-A -> ACETYL-COA + PROPIONYL-COA in the mitochondrion. METHYLACETOACETYLCOATHIOL-RXN:Acetyl-CoA C-acyltransferase (EC 2.3.1.9), no gene assigned.